AGORA2 Bacillus subtilis subsp subtilis str BSP1: Cholesterol metabolism
Organism: Bacillus subtilis subsp subtilis str BSP1
5 reactions and 5 genes.

reaction | equation | compartment | EC | gene rule | PMID
Dimethylallyltranstransferase | Dimethylallyl diphosphate + Isopentenyl diphosphate → Geranyl diphosphate + Diphosphate | cytosol | 2.5.1.1 | A7A1_RS08720 and unknown genes | -
Geranyltranstransferase | Geranyl diphosphate + Isopentenyl diphosphate → Farnesyl diphosphate + Diphosphate | cytosol | 2.5.1.10 | unknown genes and A7A1_RS08720 | -
farnesyl-diphosphate:farnesyl-diphosphate farnesyltransferase (4,4-diapophytoene forming) | 2 Farnesyl diphosphate → Dehydrosqualene + 2 Diphosphate | cytosol | - | A7A1_RS14985 | -
Farnesyltranstransferase | Farnesyl diphosphate + Isopentenyl diphosphate → 2-trans,6-trans,10-trans-geranylgeranyl diphosphate(3-) + Diphosphate | cytosol | 2.5.1.29 | A7A1_RS09535 or A7A1_RS09525 | -
Farnesyltranstransferase (Trans, Trans, Cis-Geranylgeranyl Diphosphate-Generating) | Farnesyl diphosphate + Isopentenyl diphosphate → Diphosphate + trans,trans,cis-Geranylgeranyl diphosphate | cytosol | 2.5.1.- | A7A1_RS11900 | -

Genes: A7A1_RS08720, A7A1_RS14985, A7A1_RS09535, A7A1_RS09525, A7A1_RS11900